trehalose degradation IV in an organism or community that the file does not name
Subsystem of SGB_006 (petemeng/metagenomics-best-practices), a genome-scale metabolic model of an organism or community that the file does not name. It holds 40 reactions and 1 gene.

- ATP + D-Fructose -> H+ + ADP + D-fructose-6-phosphate in the cytosol. ATP:D-fructose 6-phosphotransferase (EC 2.7.1.4), no gene assigned.
- ITP + D-Fructose -> H+ + IDP + D-fructose-6-phosphate in the cytosol. ITP:D-fructose 6-phosphotransferase (EC 2.7.1.1, 2.7.1.2), no gene assigned.
- D-Fructose + dATP -> H+ + D-fructose-6-phosphate + dADP in the cytosol. dATP:D-fructose 6-phosphotransferase (EC 2.7.1.1, 2.7.1.2), no gene assigned.
- ATP + D-Mannose -> H+ + ADP + D-mannose-6-phosphate in the cytosol. ATP:D-mannose 6-phosphotransferase (EC 2.7.1.7), no gene assigned.
- ITP + D-Mannose -> H+ + IDP + D-mannose-6-phosphate in the cytosol. ITP:D-mannose 6-phosphotransferase (EC 2.7.1.1, 2.7.1.2), no gene assigned.
- dATP + D-Mannose -> H+ + dADP + D-mannose-6-phosphate in the cytosol. dATP:D-mannose 6-phosphotransferase (EC 2.7.1.1, 2.7.1.2), no gene assigned.
- ATP + GLUM -> H+ + ADP + D-Glucosamine phosphate in the cytosol. ATP:D-glucosamine 6-phosphotransferase (EC 2.7.1.1, 2.7.1.2), no gene assigned.
- ITP + GLUM -> H+ + IDP + D-Glucosamine phosphate in the cytosol. ITP:D-glucosamine 6-phosphotransferase (EC 2.7.1.1, 2.7.1.2), no gene assigned.
- dATP + GLUM -> H+ + D-Glucosamine phosphate + dADP in the cytosol. dATP:D-glucosamine 6-phosphotransferase (EC 2.7.1.1, 2.7.1.2), no gene assigned.
- Phosphate + TRHL -> D-Glucose + beta-D-Glucose 1-phosphate in the cytosol. alpha,alpha-Trehalose:orthophosphate beta-D-glucosyltransferase (EC 2.4.1.64), encoded by SGB_006__k141_34916_1.
- D-Glucose + ATP -> H+ + ADP + D-glucose-6-phosphate in the cytosol. ATP:D-glucose 6-phosphotransferase (EC 2.7.1.1, 2.7.1.2), no gene assigned.
- D-Glucose + ITP -> H+ + D-glucose-6-phosphate + IDP in the cytosol. ITP:D-glucose 6-phosphotransferase (EC 2.7.1.1, 2.7.1.2), no gene assigned.
- D-Glucose + dATP -> H+ + D-glucose-6-phosphate + dADP in the cytosol. dATP:D-glucose 6-phosphotransferase (EC 2.7.1.1, 2.7.1.2), no gene assigned.
- ATP + D-Hexose -> ADP + D-Hexose 6-phosphate in the cytosol. ATP:D-hexose 6-phosphotransferase (EC 2.7.1.1, 2.7.1.2), no gene assigned.
- ITP + D-Hexose -> IDP + D-Hexose 6-phosphate in the cytosol. ITP:D-hexose 6-phosphotransferase (EC 2.7.1.1, 2.7.1.2), no gene assigned.
- dATP + D-Hexose -> dADP + D-Hexose 6-phosphate in the cytosol. dATP:D-hexose 6-phosphotransferase (EC 2.7.1.1, 2.7.1.2), no gene assigned.
- ATP + Sorbitol -> H+ + ADP + Sorbitol 6-phosphate in the cytosol. ATP:D-hexose 6-phosphotransferase (EC 2.7.1.1, 2.7.1.2), no gene assigned.
- ITP + Sorbitol -> H+ + IDP + Sorbitol 6-phosphate in the cytosol. ITP:D-hexose 6-phosphotransferase (EC 2.7.1.1, 2.7.1.2), no gene assigned.
- dATP + Sorbitol -> H+ + dADP + Sorbitol 6-phosphate in the cytosol. dATP:D-hexose 6-phosphotransferase (EC 2.7.1.1, 2.7.1.2), no gene assigned.
- ATP + D-Fructose -> H+ + ADP + 6-O-phosphonato-beta-D-fructofuranose in the cytosol. ATP:D-fructose 6-phosphotransferase (EC 2.7.1.4), no gene assigned.
- ITP + D-Fructose -> H+ + IDP + 6-O-phosphonato-beta-D-fructofuranose in the cytosol. ITP:D-fructose 6-phosphotransferase (EC 2.7.1.1, 2.7.1.2), no gene assigned.
- D-Fructose + dATP -> H+ + dADP + 6-O-phosphonato-beta-D-fructofuranose in the cytosol. dATP:D-fructose 6-phosphotransferase (EC 2.7.1.1, 2.7.1.2), no gene assigned.
- ATP + ALPHA-D-MANNOSE -> H+ + ADP + D-mannose-6-phosphate in the cytosol. ATP:D-mannose 6-phosphotransferase (EC 2.7.1.1, 2.7.1.2), no gene assigned.
- ATP + beta-D-Mannose -> H+ + ADP + D-mannose-6-phosphate in the cytosol. ATP:D-mannose 6-phosphotransferase (EC 2.7.1.1, 2.7.1.2), no gene assigned.
- ITP + ALPHA-D-MANNOSE -> H+ + IDP + D-mannose-6-phosphate in the cytosol. ITP:D-mannose 6-phosphotransferase (EC 2.7.1.1, 2.7.1.2), no gene assigned.
- ITP + beta-D-Mannose -> H+ + IDP + D-mannose-6-phosphate in the cytosol. ITP:D-mannose 6-phosphotransferase (EC 2.7.1.1, 2.7.1.2), no gene assigned.
- dATP + ALPHA-D-MANNOSE -> H+ + dADP + D-mannose-6-phosphate in the cytosol. dATP:D-mannose 6-phosphotransferase (EC 2.7.1.1, 2.7.1.2), no gene assigned.
- dATP + beta-D-Mannose -> H+ + dADP + D-mannose-6-phosphate in the cytosol. dATP:D-mannose 6-phosphotransferase (EC 2.7.1.1, 2.7.1.2), no gene assigned.
- ATP + beta-D-Glucosamine -> H+ + ADP + D-Glucosamine phosphate in the cytosol. ATP:D-glucosamine 6-phosphotransferase (EC 2.7.1.1, 2.7.1.2), no gene assigned.
- ITP + beta-D-Glucosamine -> H+ + IDP + D-Glucosamine phosphate in the cytosol. ITP:D-glucosamine 6-phosphotransferase (EC 2.7.1.1, 2.7.1.2), no gene assigned.
- dATP + beta-D-Glucosamine -> H+ + D-Glucosamine phosphate + dADP in the cytosol. dATP:D-glucosamine 6-phosphotransferase (EC 2.7.1.1, 2.7.1.2), no gene assigned.
- Phosphate + TRHL -> beta-D-Glucose + beta-D-Glucose 1-phosphate in the cytosol. alpha,alpha-Trehalose:orthophosphate beta-D-glucosyltransferase (EC 2.4.1.64), encoded by SGB_006__k141_34916_1.
- beta-D-Glucose + ATP -> H+ + ADP + beta-D-Glucose 6-phosphate in the cytosol. ATP:beta-D-glucose 6-phosphotransferase (EC 2.7.1.1, 2.7.1.2), no gene assigned.
- beta-D-Glucose + ITP -> H+ + IDP + beta-D-Glucose 6-phosphate in the cytosol. ITP:D-glucose 6-phosphotransferase (EC 2.7.1.1, 2.7.1.2), no gene assigned.
- beta-D-Glucose + dATP -> H+ + dADP + beta-D-Glucose 6-phosphate in the cytosol. dATP:D-glucose 6-phosphotransferase (EC 2.7.1.1, 2.7.1.2), no gene assigned.
- Phosphate + TRHL -> beta-D-Glucose 1-phosphate + ALPHA-D-GLUCOSE in the cytosol. alpha,alpha-Trehalose:orthophosphate beta-D-glucosyltransferase (EC 2.4.1.64), encoded by SGB_006__k141_34916_1.
- ITP + ALPHA-D-GLUCOSE -> H+ + IDP + 6-O-phosphonato-alpha-D-glucopyranose in the cytosol. ITP:D-glucose 6-phosphotransferase (EC 2.7.1.1, 2.7.1.2), no gene assigned.
- dATP + ALPHA-D-GLUCOSE -> H+ + dADP + 6-O-phosphonato-alpha-D-glucopyranose in the cytosol. dATP:D-glucose 6-phosphotransferase (EC 2.7.1.1, 2.7.1.2), no gene assigned.
- ATP + ALPHA-D-GLUCOSE -> H+ + ADP + 6-O-phosphonato-alpha-D-glucopyranose in the cytosol. ATP:alpha-D-glucose 6-phosphotransferase (EC 2.7.1.1, 2.7.1.2), no gene assigned.
- ATP + FRUCTOSE -> H+ + ADP + 6-O-phosphonato-beta-D-fructofuranose in the cytosol. ATP:D-fructose 6-phosphotransferase (EC 2.7.1.4), no gene assigned.